One subsystem of 28116.7 (emmamglass/PATHGENN), a genome-scale metabolic model of Bacteroides ovatus: 12 reactions and 12 genes.
The model file names no subsystems; reactions are grouped by the subsystem or pathway that their identifiers have in BiGG, VMH, KEGG or MetaCyc, so a group may be only a fragment of its pathway.
Gene identifiers with a prefix, such as boa:Bovatus_01086, appear to be sequence matches in KEGG and can belong to other species.

1. Cdp-Me Kinase, EC 2.7.1.148
   4--cytidine5-diphospho-2-C-methyl-D-erythritol + ATP <-> 2-phospho-4--cytidine5-diphospho-2-C-methyl-D-erythritol + ADP + H+  (cytosol)
   Genes: boa:Bovatus_01086

2. 2-C-methyl-D-erythritol 2,4-cyclodiphosphate synthase, EC 4.6.1.12
   2-C-methyl-D-erythritol2-4-cyclodiphosphate + CMP -> 2-phospho-4--cytidine5-diphospho-2-C-methyl-D-erythritol  (cytosol)
   Genes: boa:Bovatus_04004

3. 1-Deoxy-D-xylulose-5-phosphate isomeroreductase, EC 1.1.1.267
   2-C-methyl-D-erythritol4-phosphate + NADP <-> NADPH + H+ + 1-deoxy-D-xylulose5-phosphate  (cytosol)
   Genes: psim:KR76_10670 or boa:Bovatus_01967

4. (E)-4-hydroxy-3-methylbut-2-en-1-yl-diphosphate:oxidized ferredoxin, EC 1.17.7.1
   2 H+ + 2-C-methyl-D-erythritol2-4-cyclodiphosphate + 2 Reducedferredoxin <-> H2O + 1-Hydroxy-2-methyl-2-butenyl 4-diphosphate + 2 Oxidizedferredoxin  (cytosol)
   Genes: boa:Bovatus_02669

5. (E)-4-hydroxy-3-methylbut-2-en-1-yl diphosphate reductase, EC 1.17.1.2
   1-Hydroxy-2-methyl-2-butenyl 4-diphosphate + NADH + H+ -> DMAPP + H2O + NAD  (cytosol)
   Genes: sth:STH1670 or piv:NCTC13079_00754 or boa:Bovatus_02099

6. Isopentenylpyrophosphate Isomerase, EC 5.3.3.2
   Isopentenyldiphosphate <-> DMAPP  (cytosol)
   Genes: dti:Desti_3632

7. (2E,6E)-farnesyl diphosphate synthetase, EC 2.5.1.1
   Isopentenyldiphosphate + DMAPP -> PPi + H+ + Geranyldiphosphate  (cytosol)
   Genes: boa:Bovatus_02096

8. (2E,6E)-farnesyl diphosphate synthase, EC 2.5.1.10
   Geranyldiphosphate + Isopentenyldiphosphate -> Farnesyldiphosphate + PPi + H+  (cytosol)
   Genes: boa:Bovatus_02096

9. Trans,Trans-Farnesyl-Diphosphate:Isopentenyl-Diphosphate Farnesyltranstransferase, EC 2.5.1.29
   Isopentenyldiphosphate + Farnesyldiphosphate -> Geranylgeranyl diphosphate + PPi + H+  (cytosol)
   Genes: boa:Bovatus_02096

10. (2E,6E)-Farnesyl-Diphosphate:Isopentenyl-Diphosphate Farnesyltranstransferase (Adding 5 Isopentenyl Units), EC 2.5.1.90
   5 Isopentenyldiphosphate + Farnesyldiphosphate -> 5 PPi + 5 H+ + Farnesylfarnesylgeraniol  (cytosol)
   Genes: boa:Bovatus_03351

11. (E)-4-hydroxy-3-methylbut-2-en-1-yl diphosphate reductase, EC 1.17.1.2
   NADPH + H+ + 1-Hydroxy-2-methyl-2-butenyl 4-diphosphate -> Isopentenyldiphosphate + H2O + NADP  (cytosol)
   Genes: sth:STH1670 or piv:NCTC13079_00754 or boa:Bovatus_02099

12. Di-Trans,Poly-Cis-Decaprenyl-Diphosphate:Isopentenyl-Diphosphate, EC 2.5.1.31
   trans,trans,cis-Geranylgeranyl diphosphate + 7 Isopentenyldiphosphate -> Bactoprenyl diphosphate + 7 PPi + 7 H+  (cytosol)
   Genes: boa:Bovatus_03832

Genes: sth:STH1670, piv:NCTC13079_00754, boa:Bovatus_02099, dti:Desti_3632, boa:Bovatus_01086, boa:Bovatus_04004, boa:Bovatus_02096, boa:Bovatus_03832, psim:KR76_10670, boa:Bovatus_01967, boa:Bovatus_03351, boa:Bovatus_02669

Subsystem: Terpenoid backbone biosynthesis